MetaCyc:traumatin and (Z)-3-hexen-1-yl acetate biosynthesis in an organism or community that the file does not name
Subsystem of Model Exported from COBRA Toolbox (emilpaulitz/PCM), a genome-scale metabolic model of an organism or community that the file does not name. It holds 3 reactions and 3 genes.

- O2, oxygen [chloroplast] + [FA0101] FA 18:3(9Z,12Z,15Z) [chloroplastMembrane] + 0.381259 prot_G00245 [chloroplast] -> [FA0200] FA 18:3;O2 [(9Z,11E,15Z)-(13S)-Hydroperoxyoctadeca-9,11,15-trienoate] [chloroplastMembrane]. 13-lipoperoxidase (EC 1.13.11.12), encoded by ATTul_0_1G60400.
- O2, oxygen [chloroplast] + [FA0101] FA 18:3(9Z,12Z,15Z) [chloroplastMembrane] + 0.382214 prot_G00156 [chloroplast] -> [FA0200] FA 18:3;O2 [(9Z,11E,15Z)-(13S)-Hydroperoxyoctadeca-9,11,15-trienoate] [chloroplastMembrane]. 13-lipoperoxidase (EC 1.13.11.12), encoded by ATTul_0_1G65140.
- O2, oxygen [chloroplast] + [FA0101] FA 18:3(9Z,12Z,15Z) [chloroplastMembrane] + 0.372339 prot_G00817 [chloroplast] -> [FA0200] FA 18:3;O2 [(9Z,11E,15Z)-(13S)-Hydroperoxyoctadeca-9,11,15-trienoate] [chloroplastMembrane]. 13-lipoperoxidase (EC 1.13.11.12), encoded by ATTul_0_3G40940.